One subsystem of BF_SR_Cellulose (itsamit/BovineGut), a genome-scale metabolic model of an organism or community that the file does not name: 8 reactions and 14 genes.
The model file names no subsystems; reactions are grouped by the subsystem or pathway that their identifiers have in BiGG, VMH, KEGG or MetaCyc, so a group may be only a fragment of its pathway.

reaction | equation | compartment | EC | gene rule | PMID
Sedoheptulose 1,7-bisphosphate D-glyceraldehyde-3-phosphate-lyase | Sedoheptulose 1,7-bisphosphate <-> Glycerone-phosphate + D-Erythrose4-phosphate | c0sr | 4.1.2.-, 4.1.2.13 | fig|6666666.1104745.peg.2557 | -
D Fructose 6 phosphate D glyceraldehyde 3 phosphate glycolaldehyde transferase | D-fructose-6-phosphate + Glyceraldehyde3-phosphate <-> D-Xylulose5-phosphate + D-Erythrose4-phosphate | c0sr | 2.2.1.1 | fig|6666666.1104745.peg.1234 | -
Sedoheptulose 1,7-bisphosphate 1-phosphohydrolase | H2O + Sedoheptulose 1,7-bisphosphate -> Sedoheptulose7-phosphate + Phosphate | c0sr | 3.1.3.11, 3.1.3.37 | fig|6666666.1104745.peg.2588 or fig|6666666.1104745.peg.127 | -
ATP:D-ribulose-5-phosphate 1-phosphotransferase | ATP + D-Ribulose5-phosphate <-> D-Ribulose 1,5-bisphosphate + ADP + H+ | c0bf | 2.7.1.19 | fig|6666666.1032887.peg.2291 | -
Sedoheptulose 1,7-bisphosphate D-glyceraldehyde-3-phosphate-lyase | Sedoheptulose 1,7-bisphosphate <-> Glycerone-phosphate + D-Erythrose4-phosphate | c0bf | 4.1.2.-, 4.1.2.13 | fig|6666666.1032887.peg.2882 or fig|6666666.1032887.peg.2566 | -
D Fructose 6 phosphate D glyceraldehyde 3 phosphate glycolaldehyde transferase | D-fructose-6-phosphate + Glyceraldehyde3-phosphate <-> D-Xylulose5-phosphate + D-Erythrose4-phosphate | c0bf | 2.2.1.1 | fig|6666666.1032887.peg.893 or fig|6666666.1032887.peg.1855 or fig|6666666.1032887.peg.1856 or fig|6666666.1032887.peg.894 | -
Sedoheptulose 1,7-bisphosphate 1-phosphohydrolase | H2O + Sedoheptulose 1,7-bisphosphate -> Sedoheptulose7-phosphate + Phosphate | c0bf | 3.1.3.11, 3.1.3.37 | fig|6666666.1032887.peg.2665 or fig|6666666.1032887.peg.586 | -
D fructose 6 phosphate D erythrose 4 phosphate lyase adding phosphate acetyl phosphate forming | Phosphate + D-fructose-6-phosphate -> H2O + Acetylphosphate + D-Erythrose4-phosphate | c0bf | 4.1.2.22 | fig|6666666.1032887.peg.1996 | -

Genes: fig|6666666.1104745.peg.2557, fig|6666666.1104745.peg.2588, fig|6666666.1104745.peg.127, fig|6666666.1104745.peg.1234, fig|6666666.1032887.peg.2291, fig|6666666.1032887.peg.2882, fig|6666666.1032887.peg.2566, fig|6666666.1032887.peg.2665, fig|6666666.1032887.peg.586, fig|6666666.1032887.peg.1996, fig|6666666.1032887.peg.893, fig|6666666.1032887.peg.1855, fig|6666666.1032887.peg.1856, fig|6666666.1032887.peg.894

Subsystem: Carbon fixation in photosynthetic organisms